Cell wall biosynthesis in Acinetobacter pittii ANC 4052
Subsystem of AGORA2 Acinetobacter pittii ANC 4052, a genome-scale metabolic model of Acinetobacter pittii ANC 4052, version 2.01. It holds 36 reactions and 21 genes.

reaction | equation | compartment | EC | gene rule | PMID
R07384 | CMP + 2 proton + Plasmenylethanolamine <=> 1-Alkenyl-2-acylglycerol + CDP-ethanolamine(1-) | cytosol | - | g.31207.CDS.852 | -
Ethanolamine ammonia-lyase | Ethanolamine => Acetaldehyde + Ammonium | cytosol | 4.3.1.7 | g.31207.CDS.3539 or g.31207.CDS.3615 or g.31207.CDS.3206 | -
Ethanolamine phosphorylase | Ethanolamine + hydrogenphosphate => (2-Aminoethyl)phosphonate + Hydrogen peroxide | cytosol | 4.99.1.- | g.31207.CDS.701 | -
glucosamine-1-phosphate N-acetyltransferase | Acetyl-CoA + D-Glucosamine 1-phosphate => N-Acetyl-D-glucosamine 1-phosphate + Coenzyme A + proton | cytosol | 2.3.1.157 | 1217689.3.781_5_4.peg | -
glutamine synthetase (uaaAgld) | ATP + Ammonium + Undecaprenyl-diphospho-N-acetylmuramoyl-(N-acetylglucosamine)-L-alanyl-D-glutamyl-L-lysyl-D-alanyl-D-alanine => ADP + proton + hydrogenphosphate + Undecaprenyl-diphospho-N-acetylmuramoyl-(N-acetylglucosamine)-L-alanyl-D-glutaminyl-L-lysyl-D-alanyl-D-alanine | cytosol | 6.3.1.2 | g.31207.CDS.3376 | -
3-hydroxybutyryl-CoA dehydrogenase | 3-hydroxyadipyl-CoA + Nicotinamide adenine dinucleotide => 2 proton + Nicotinamide adenine dinucleotide - reduced + 3-Oxoadipyl-CoA | cytosol | 1.1.1.157 | - | -
Hexadecanoyl(palmitoyl)-glycerol-3-phosphate O-acyltransferase | Glycerol 3-phosphate + fa6coa,Iso-C16:0 CoA Isohexadecanoyl-CoA <=> 1-hexadecanoyl-sn-glycerol 3-phosphate + Coenzyme A | cytosol | - | g.31207.CDS.112 | -
phosphoglucosamine mutase | D-Glucosamine 1-phosphate <=> D-Glucosamine 6-phosphate | cytosol | 5.4.2.10 | 1217689.3.707_3.peg | -
Polyglycerol-phosphate alpha-glucosyltransferase | Prenol-45n teichoic acid + 45 UDPglucose <=> 45 proton + Prenol-45n teichoic acid-glucose substituted + 45 UDP | cytosol | - | g.31207.CDS.95 or g.31207.CDS.3505 | -
Stearoyl-glycerol-3-phosphate O-acyltransferase | Glycerol 3-phosphate + Stearoyl-CoA (n-C18:0CoA) => 1-octadecanoyl-sn-glycerol 3-phosphate + Coenzyme A | cytosol | - | g.31207.CDS.112 | -
Tetradecanoyl-CoA(myristoyl)-glycerol-3-phosphate O-acyltransferase | Glycerol 3-phosphate + Tetradecanoyl-CoA (n-C14:0CoA) <=> 1-tetradecanoyl-sn-glycerol 3-phosphate + Coenzyme A | cytosol | - | g.31207.CDS.112 | -
DTDP-4-Dehydrorhamnose 3, 5-Epimerase | dTDP-4-dehydro-6-deoxy-alpha-D-glucose(2-) => dTDP-4-dehydro-6-deoxy-L-mannose(2-) | cytosol | 5.1.3.13 | - | -
Myristoyl-lipoteichoic acid synthesis n=24 linked glucose substituted | Myristoyllipoteichoic acid (n=24), linked, unsubstituted + 24 UDPglucose <=> 24 proton + Myristoyllipoteichoic acid (n=24), linked, glucose substituted + 24 UDP | cytosol | - | g.31207.CDS.95 or g.31207.CDS.3505 | -
Palmitoyl-lipoteichoic acid synthesis n=24 linked glucose substituted | Palmitoyllipoteichoic acid (n=24), linked, unsubstituted + 24 UDPglucose <=> 24 proton + Palmitoyllipoteichoic acid (n=24), linked, glucose substituted + 24 UDP | cytosol | - | g.31207.CDS.95 or g.31207.CDS.3505 | -
Stearoyl-lipoteichoic acsd synthesis n=24 linked glucose substituted | Stearoyllipoteichoic acid (n=24), linked, unsubstituted + 24 UDPglucose <=> 24 proton + Stearoyllipoteichoic acid (n=24), linked, glucose substituted + 24 UDP | cytosol | - | g.31207.CDS.95 or g.31207.CDS.3505 | -
Anteisopentadecanoyl-lipoteichoic acid synthesis n=24 linked glucose substituted | Anteisopentadecanoyllipoteichoic acid (n=24), linked, unsubstituted + 24 UDPglucose <=> Anteisopentadecanoyllipoteichoic acid (n=24), linked, glucose substituted + 24 proton + 24 UDP | cytosol | - | g.31207.CDS.95 or g.31207.CDS.3505 | -
Anteisoheptadecanoyl-lipoteichoic acid synthesis n=24 linked glucose substituted | Anteisoheptadecanoyllipoteichoic acid (n=24), linked, unsubstituted + 24 UDPglucose <=> Anteisoheptadecanoyllipoteichoic acid (n=24), linked, glucose substituted + 24 proton + 24 UDP | cytosol | - | g.31207.CDS.3505 or g.31207.CDS.95 | -
Isotetradecanoyl-lipoteichoic acid synthesis n=24 linked glucose substituted | Isotetradecanoyllipoteichoic acid (n=24), linked, unsubstituted + 24 UDPglucose <=> 24 proton + Isotetradecanoyllipoteichoic acid (n=24), linked, glucose substituted + 24 UDP | cytosol | - | g.31207.CDS.95 or g.31207.CDS.3505 | -
Isopentadecanoyl-lipoteichoic acid synthesis n=24 linked glucose substituted | Isopentadecanoyllipoteichoic acid (n=24), linked, unsubstituted + 24 UDPglucose <=> 24 proton + Isopentadecanoyllipoteichoic acid (n=24), linked, glucose substituted + 24 UDP | cytosol | - | g.31207.CDS.95 or g.31207.CDS.3505 | -
Isohexadecanoyl-lipoteichoic acid synthesis n=24 linked glucose substituted | Isohexadecanoyllipoteichoic acid (n=24), linked, unsubstituted + 24 UDPglucose <=> 24 proton + Isohexadecanoyllipoteichoic acid (n=24), linked, glucose substituted + 24 UDP | cytosol | - | g.31207.CDS.3505 or g.31207.CDS.95 | -
Isoheptadecanoyl-lipoteichoic acid synthesis n=24 linked glucose substituted | Isoheptadecanoyllipoteichoic acid (n=24), linked, unsubstituted + 24 UDPglucose <=> 24 proton + Isoheptadecanoyllipoteichoic acid (n=24), linked, glucose substituted + 24 UDP | cytosol | - | g.31207.CDS.95 or g.31207.CDS.3505 | -
UDP-N-acetylenolpyruvoylglucosamine reductase | proton + Nicotinamide adenine dinucleotide phosphate - reduced + UDP-N-acetyl-3-O-(1-carboxyvinyl)-D-glucosamine => Nicotinamide adenine dinucleotide phosphate + UDP-N-acetylmuramate | cytosol | 1.1.1.158 | g.31207.CDS.3042 | -
UDP-N-acetylmuramoyl-L-alanine synthetase | L-alanine + ATP + UDP-N-acetylmuramate => ADP + proton + hydrogenphosphate + UDP-N-acetylmuramoyl-L-alanine | cytosol | 6.3.2.8 | g.31207.CDS.185 | -
UDP-N-acetylmuramoyl-L-alanyl-D-glutamate synthetase | ATP + D-Glutamate + UDP-N-acetylmuramoyl-L-alanine => ADP + proton + hydrogenphosphate + UDP-N-acetylmuramoyl-L-alanyl-D-glutamate | cytosol | 6.3.2.9 | g.31207.CDS.1028 | -
UDP-N-acetylmuramoyl-L-alanyl-D-glutamyl-meso-2,6-diaminopimelate synthetase | meso-2,6-Diaminoheptanedioate + ATP + UDP-N-acetylmuramoyl-L-alanyl-D-glutamate => ADP + proton + hydrogenphosphate + UDP-N-acetylmuramoyl-L-alanyl-D-gamma-glutamyl-meso-2,6-diaminopimelate | cytosol | 6.3.2.13 | g.31207.CDS.186 | -
UDP-N-acetylmuramoyl-L-alanyl-D-glutamyl-meso-2,6-diaminopimeloyl-D-alanyl-D-alanine synthetase | D-Alanyl-D-alanine + ATP + UDP-N-acetylmuramoyl-L-alanyl-D-gamma-glutamyl-meso-2,6-diaminopimelate => ADP + proton + hydrogenphosphate + UDP-N-acetylmuramoyl-L-alanyl-D-glutamyl-meso-2,6-diaminopimeloyl-D-alanyl-D-alanine | cytosol | 6.3.2.15 | g.31207.CDS.329 | -
phospho-N-acetylmuramoyl-pentapeptide-transferase (meso-2,6-diaminopimelate) | Undecaprenyl phosphate + UDP-N-acetylmuramoyl-L-alanyl-D-glutamyl-meso-2,6-diaminopimeloyl-D-alanyl-D-alanine => Undecaprenyl-diphospho-N-acetylmuramoyl-L-alanyl-D-glutamyl-meso-2,6-diaminopimeloyl-D-alanyl-D-alanine + UMP | cytosol | 2.7.8.13 | g.31207.CDS.852 | -
UDP-N-acetylglucosamine-N-acetylmuramyl-(pentapeptide)pyrophosphoryl-undecaprenol N-acetylglucosamine transferase | UDP-N-acetyl-alpha-D-glucosamine(2-) + Undecaprenyl-diphospho-N-acetylmuramoyl-L-alanyl-D-glutamyl-meso-2,6-diaminopimeloyl-D-alanyl-D-alanine => proton + Undecaprenyl-diphospho-N-acetylmuramoyl-(N-acetylglucosamine)-L-ala-D-glu-meso-2,6-diaminopimeloyl-D-ala-D-ala + UDP | cytosol | 2.4.1.227 | g.31207.CDS.857 | -
glutamine synthetase (uaagmda) | ATP + Ammonium + Undecaprenyl-diphospho-N-acetylmuramoyl-(N-acetylglucosamine)-L-ala-D-glu-meso-2,6-diaminopimeloyl-D-ala-D-ala => ADP + proton + hydrogenphosphate + Undecaprenyl-diphospho-N-acetylmuramoyl-(N-acetylglucosamine)-L-alanyl-D-glutaminyl-meso-2,6-diaminopimeloyl-D-alanyl-D-alanine | cytosol | 6.3.1.2 | g.31207.CDS.3376 | -
Peptidoglycan subunit synthesis | Peptidoglycan polymer (n-1 subunits) + proton + Undecaprenyl-diphospho-N-acetylmuramoyl-(N-acetylglucosamine)-L-ala-D-glu-meso-2,6-diaminopimeloyl-D-ala-D-ala => Peptidoglycan polymer (n subunits) + Carbon dioxide + Undecaprenyl diphosphate | cytosol | - | g.31207.CDS.3010 or g.31207.CDS.663 | -
undecaprenyl-diphosphatase | Water + Undecaprenyl diphosphate => proton + hydrogenphosphate + Undecaprenyl phosphate | cytosol | 3.6.1.27 | g.31207.CDS.183 | -
phospho-N-acetylmuramoyl-pentapeptide-transferase (gamma-glutamate) | UDP-N-acetylmuramoyl-L-alanyl-gamma-D-glutamyl-L-lysyl-D-alanyl-D-alanine + Undecaprenyl phosphate => Undecaprenyl-diphospho-N-acetylmuramoyl-L-alanyl-gamma-D-glutamyl-L-lysyl-D-alanyl-D-alanine + UMP | cytosol | 2.7.8.13 | g.31207.CDS.852 | -
UDP-N-acetylglucosamine-N-acetylmuramyl-(pentapeptide)pyrophosphoryl-undecaprenol N-acetylglucosamine transferase | Undecaprenyl-diphospho-N-acetylmuramoyl-L-alanyl-gamma-D-glutamyl-L-lysyl-D-alanyl-D-alanine + UDP-N-acetyl-alpha-D-glucosamine(2-) => proton + Undecaprenyl-diphospho-N-acetylmuramoyl-(N-acetylglucosamine)-L-alanyl-gamma-D-glutamyl-L-lysyl-D-alanyl-D-alanine + UDP | cytosol | 2.4.1.227 | g.31207.CDS.857 | -
glutamine synthetase (uaaGgla) | ATP + Ammonium + Undecaprenyl-diphospho-N-acetylmuramoyl-(N-acetylglucosamine)-L-alanyl-gamma-D-glutamyl-L-lysyl-D-alanyl-D-alanine => ADP + proton + hydrogenphosphate + Undecaprenyl-diphospho-N-acetylmuramoyl-(N-acetylglucosamine)-L-alanyl-D-isoglutaminyl-L-lysyl-D-alanyl-D-alanine | cytosol | 6.3.1.2 | g.31207.CDS.3376 | -
Undecaprenyl diphosphate synthase | Farnesyl diphosphate + 8 Isopentenyl diphosphate => 8 Diphosphate + Undecaprenyl diphosphate | cytosol | 2.5.1.31 | - | -
URFGTT | 2-Octaprenyl-6-methoxy-1,4-benzoquinone + S-Adenosyl-L-methionine => 2-Octaprenyl-3-methyl-6-methoxy-1,4-benzoquinone + S-Adenosyl-L-homocysteine + proton | cytosol | 2.1.1.- | 1217689.3.1228_13.peg | -

Genes: g.31207.CDS.852, g.31207.CDS.3539, g.31207.CDS.3615, g.31207.CDS.3206, g.31207.CDS.701, 1217689.3.781_5_4.peg, g.31207.CDS.3376, g.31207.CDS.112, g.31207.CDS.3010, g.31207.CDS.663, 1217689.3.707_3.peg, g.31207.CDS.95, g.31207.CDS.3505, g.31207.CDS.186, g.31207.CDS.857, g.31207.CDS.1028, g.31207.CDS.185, g.31207.CDS.3042, g.31207.CDS.183, g.31207.CDS.329, 1217689.3.1228_13.peg